One subsystem of Model Exported from COBRA Toolbox (emilpaulitz/PCM), a genome-scale metabolic model of Arabidopsis thaliana: 33 reactions and 49 genes.

reaction | equation | compartment | EC | gene rule | PMID
Mehler reaction, oxygen reduction from PSI | O2, oxygen + Reduced ferredoxin + 0.0132278 prot_P49107 + 0.0597409 prot_P56766 + 0.0591982 prot_P56767 + 0.00296727 prot_P56768 + 0.00359532 prot_P56769 + 0.00648722 prot_P62090 + 0.0132659 prot_Q8LCA1 + 0.0108699 prot_Q949Q5 + 0.0109022 prot_Q9S714 + 0.0122631 prot_Q9S7N7 + 0.0160113 prot_Q9SA56 + 0.0173507 prot_Q9SHE8 + 0.0165461 prot_Q9SUI4 + 0.0094789 prot_Q9SUI5 + 0.0109633 prot_Q9SUI6 → Oxidized ferredoxin + Superoxide | chloroplast | 1.97.1.12 | psaB [AtCg00340] and psaA [AtCg00350] and psaI [AtCg00510] and psaJ [AtCg00630] and psaC [AtCg01060] and PSAD-2 [At1g03130] and PSAO [At1g08380] and PSAK [At1g30380] and PSAF [At1g31330] and PSAH2 [At1g52230] and PSAG [At1g55670] and PSAE-2 [At2g20260] and PSI-P [At2g46820] and PSAL [At4g12800] and PSAN [At5g64040] | -
photosystem I | Oxidized ferredoxin + Photon + Reduced plastocyanin + 0.0132278 prot_P49107 + 0.0597409 prot_P56766 + 0.0591982 prot_P56767 + 0.00296727 prot_P56768 + 0.00359532 prot_P56769 + 0.00648722 prot_P62090 + 0.0132659 prot_Q8LCA1 + 0.0108699 prot_Q949Q5 + 0.0109022 prot_Q9S714 + 0.0122631 prot_Q9S7N7 + 0.0160113 prot_Q9SA56 + 0.0173507 prot_Q9SHE8 + 0.0165461 prot_Q9SUI4 + 0.0094789 prot_Q9SUI5 + 0.0109633 prot_Q9SUI6 → Reduced ferredoxin + Oxidized plastocyanin | chloroplast | 1.97.1.12 | psaB [AtCg00340] and psaA [AtCg00350] and psaI [AtCg00510] and psaJ [AtCg00630] and psaC [AtCg01060] and PSAD-2 [At1g03130] and PSAO [At1g08380] and PSAK [At1g30380] and PSAF [At1g31330] and PSAH2 [At1g52230] and PSAG [At1g55670] and PSAE-2 [At2g20260] and PSI-P [At2g46820] and PSAL [At4g12800] and PSAN [At5g64040] | -
Mehler reaction, oxygen reduction from PSI | O2, oxygen + Reduced ferredoxin + 0.0132278 prot_P49107 + 0.0597409 prot_P56766 + 0.0591982 prot_P56767 + 0.00296727 prot_P56768 + 0.00359532 prot_P56769 + 0.00648722 prot_P62090 + 0.0132659 prot_Q8LCA1 + 0.0108699 prot_Q949Q5 + 0.0109022 prot_Q9S714 + 0.0122631 prot_Q9S7N7 + 0.0160113 prot_Q9SA56 + 0.0173507 prot_Q9SHE8 + 0.0165461 prot_Q9SUI4 + 0.0094789 prot_Q9SUI5 + 0.0109223 prot_Q9SUI7 → Oxidized ferredoxin + Superoxide | chloroplast | 1.97.1.12 | psaB [AtCg00340] and psaA [AtCg00350] and psaI [AtCg00510] and psaJ [AtCg00630] and psaC [AtCg01060] and PSAD-2 [At1g03130] and PSAO [At1g08380] and PSAK [At1g30380] and PSAF [At1g31330] and PSAG [At1g55670] and PSAE-2 [At2g20260] and PSI-P [At2g46820] and PSAH-1 [At3g16140] and PSAL [At4g12800] and PSAN [At5g64040] | -
photosystem I | Oxidized ferredoxin + Photon + Reduced plastocyanin + 0.0132278 prot_P49107 + 0.0597409 prot_P56766 + 0.0591982 prot_P56767 + 0.00296727 prot_P56768 + 0.00359532 prot_P56769 + 0.00648722 prot_P62090 + 0.0132659 prot_Q8LCA1 + 0.0108699 prot_Q949Q5 + 0.0109022 prot_Q9S714 + 0.0122631 prot_Q9S7N7 + 0.0160113 prot_Q9SA56 + 0.0173507 prot_Q9SHE8 + 0.0165461 prot_Q9SUI4 + 0.0094789 prot_Q9SUI5 + 0.0109223 prot_Q9SUI7 → Reduced ferredoxin + Oxidized plastocyanin | chloroplast | 1.97.1.12 | psaB [AtCg00340] and psaA [AtCg00350] and psaI [AtCg00510] and psaJ [AtCg00630] and psaC [AtCg01060] and PSAD-2 [At1g03130] and PSAO [At1g08380] and PSAK [At1g30380] and PSAF [At1g31330] and PSAG [At1g55670] and PSAE-2 [At2g20260] and PSI-P [At2g46820] and PSAH-1 [At3g16140] and PSAL [At4g12800] and PSAN [At5g64040] | -
Mehler reaction, oxygen reduction from PSI | O2, oxygen + Reduced ferredoxin + 0.0132278 prot_P49107 + 0.0597409 prot_P56766 + 0.0591982 prot_P56767 + 0.00296727 prot_P56768 + 0.00359532 prot_P56769 + 0.00648722 prot_P62090 + 0.0132659 prot_Q8LCA1 + 0.0108699 prot_Q949Q5 + 0.0122631 prot_Q9S7N7 + 0.0107429 prot_Q9S831 + 0.0160113 prot_Q9SA56 + 0.0173507 prot_Q9SHE8 + 0.0165461 prot_Q9SUI4 + 0.0094789 prot_Q9SUI5 + 0.0109633 prot_Q9SUI6 → Oxidized ferredoxin + Superoxide | chloroplast | 1.97.1.12 | psaB [AtCg00340] and psaA [AtCg00350] and psaI [AtCg00510] and psaJ [AtCg00630] and psaC [AtCg01060] and PSAD-2 [At1g03130] and PSAO [At1g08380] and PSAK [At1g30380] and PSAF [At1g31330] and PSAH2 [At1g52230] and PSAG [At1g55670] and PSI-P [At2g46820] and PSAL [At4g12800] and PSAE-1 [At4g28750] and PSAN [At5g64040] | -
photosystem I | Oxidized ferredoxin + Photon + Reduced plastocyanin + 0.0132278 prot_P49107 + 0.0597409 prot_P56766 + 0.0591982 prot_P56767 + 0.00296727 prot_P56768 + 0.00359532 prot_P56769 + 0.00648722 prot_P62090 + 0.0132659 prot_Q8LCA1 + 0.0108699 prot_Q949Q5 + 0.0122631 prot_Q9S7N7 + 0.0107429 prot_Q9S831 + 0.0160113 prot_Q9SA56 + 0.0173507 prot_Q9SHE8 + 0.0165461 prot_Q9SUI4 + 0.0094789 prot_Q9SUI5 + 0.0109633 prot_Q9SUI6 → Reduced ferredoxin + Oxidized plastocyanin | chloroplast | 1.97.1.12 | psaB [AtCg00340] and psaA [AtCg00350] and psaI [AtCg00510] and psaJ [AtCg00630] and psaC [AtCg01060] and PSAD-2 [At1g03130] and PSAO [At1g08380] and PSAK [At1g30380] and PSAF [At1g31330] and PSAH2 [At1g52230] and PSAG [At1g55670] and PSI-P [At2g46820] and PSAL [At4g12800] and PSAE-1 [At4g28750] and PSAN [At5g64040] | -
Mehler reaction, oxygen reduction from PSI | O2, oxygen + Reduced ferredoxin + 0.0132278 prot_P49107 + 0.0597409 prot_P56766 + 0.0591982 prot_P56767 + 0.00296727 prot_P56768 + 0.00359532 prot_P56769 + 0.00648722 prot_P62090 + 0.0132659 prot_Q8LCA1 + 0.0108699 prot_Q949Q5 + 0.0109022 prot_Q9S714 + 0.0162202 prot_Q9S7H1 + 0.0122631 prot_Q9S7N7 + 0.0173507 prot_Q9SHE8 + 0.0165461 prot_Q9SUI4 + 0.0094789 prot_Q9SUI5 + 0.0109633 prot_Q9SUI6 → Oxidized ferredoxin + Superoxide | chloroplast | 1.97.1.12 | psaB [AtCg00340] and psaA [AtCg00350] and psaI [AtCg00510] and psaJ [AtCg00630] and psaC [AtCg01060] and PSAO [At1g08380] and PSAK [At1g30380] and PSAF [At1g31330] and PSAH2 [At1g52230] and PSAG [At1g55670] and PSAE-2 [At2g20260] and PSI-P [At2g46820] and PSAD-1 [At4g02770] and PSAL [At4g12800] and PSAN [At5g64040] | -
photosystem I | Oxidized ferredoxin + Photon + Reduced plastocyanin + 0.0132278 prot_P49107 + 0.0597409 prot_P56766 + 0.0591982 prot_P56767 + 0.00296727 prot_P56768 + 0.00359532 prot_P56769 + 0.00648722 prot_P62090 + 0.0132659 prot_Q8LCA1 + 0.0108699 prot_Q949Q5 + 0.0109022 prot_Q9S714 + 0.0162202 prot_Q9S7H1 + 0.0122631 prot_Q9S7N7 + 0.0173507 prot_Q9SHE8 + 0.0165461 prot_Q9SUI4 + 0.0094789 prot_Q9SUI5 + 0.0109633 prot_Q9SUI6 → Reduced ferredoxin + Oxidized plastocyanin | chloroplast | 1.97.1.12 | psaB [AtCg00340] and psaA [AtCg00350] and psaI [AtCg00510] and psaJ [AtCg00630] and psaC [AtCg01060] and PSAO [At1g08380] and PSAK [At1g30380] and PSAF [At1g31330] and PSAH2 [At1g52230] and PSAG [At1g55670] and PSAE-2 [At2g20260] and PSI-P [At2g46820] and PSAD-1 [At4g02770] and PSAL [At4g12800] and PSAN [At5g64040] | -
Mehler reaction, oxygen reduction from PSI | O2, oxygen + Reduced ferredoxin + 0.0132278 prot_P49107 + 0.0597409 prot_P56766 + 0.0591982 prot_P56767 + 0.00296727 prot_P56768 + 0.00359532 prot_P56769 + 0.00648722 prot_P62090 + 0.0132659 prot_Q8LCA1 + 0.0108699 prot_Q949Q5 + 0.0122631 prot_Q9S7N7 + 0.0107429 prot_Q9S831 + 0.0160113 prot_Q9SA56 + 0.0173507 prot_Q9SHE8 + 0.0165461 prot_Q9SUI4 + 0.0094789 prot_Q9SUI5 + 0.0109223 prot_Q9SUI7 → Oxidized ferredoxin + Superoxide | chloroplast | 1.97.1.12 | psaB [AtCg00340] and psaA [AtCg00350] and psaI [AtCg00510] and psaJ [AtCg00630] and psaC [AtCg01060] and PSAD-2 [At1g03130] and PSAO [At1g08380] and PSAK [At1g30380] and PSAF [At1g31330] and PSAG [At1g55670] and PSI-P [At2g46820] and PSAH-1 [At3g16140] and PSAL [At4g12800] and PSAE-1 [At4g28750] and PSAN [At5g64040] | -
photosystem I | Oxidized ferredoxin + Photon + Reduced plastocyanin + 0.000132278 prot_P49107 + 0.000597409 prot_P56766 + 0.000591982 prot_P56767 + 2.96727e-05 prot_P56768 + 3.59532e-05 prot_P56769 + 6.48722e-05 prot_P62090 + 0.000132659 prot_Q8LCA1 + 0.000108699 prot_Q949Q5 + 0.000122631 prot_Q9S7N7 + 0.000107429 prot_Q9S831 + 0.000160113 prot_Q9SA56 + 0.000173507 prot_Q9SHE8 + 0.000165461 prot_Q9SUI4 + 9.4789e-05 prot_Q9SUI5 + 0.000109223 prot_Q9SUI7 → Reduced ferredoxin + Oxidized plastocyanin | chloroplast | 1.97.1.12 | psaB [AtCg00340] and psaA [AtCg00350] and psaI [AtCg00510] and psaJ [AtCg00630] and psaC [AtCg01060] and PSAD-2 [At1g03130] and PSAO [At1g08380] and PSAK [At1g30380] and PSAF [At1g31330] and PSAG [At1g55670] and PSI-P [At2g46820] and PSAH-1 [At3g16140] and PSAL [At4g12800] and PSAE-1 [At4g28750] and PSAN [At5g64040] | -
Mehler reaction, oxygen reduction from PSI | O2, oxygen + Reduced ferredoxin + 0.0132278 prot_P49107 + 0.0597409 prot_P56766 + 0.0591982 prot_P56767 + 0.00296727 prot_P56768 + 0.00359532 prot_P56769 + 0.00648722 prot_P62090 + 0.0132659 prot_Q8LCA1 + 0.0108699 prot_Q949Q5 + 0.0109022 prot_Q9S714 + 0.0162202 prot_Q9S7H1 + 0.0122631 prot_Q9S7N7 + 0.0173507 prot_Q9SHE8 + 0.0165461 prot_Q9SUI4 + 0.0094789 prot_Q9SUI5 + 0.0109223 prot_Q9SUI7 → Oxidized ferredoxin + Superoxide | chloroplast | 1.97.1.12 | psaB [AtCg00340] and psaA [AtCg00350] and psaI [AtCg00510] and psaJ [AtCg00630] and psaC [AtCg01060] and PSAO [At1g08380] and PSAK [At1g30380] and PSAF [At1g31330] and PSAG [At1g55670] and PSAE-2 [At2g20260] and PSI-P [At2g46820] and PSAH-1 [At3g16140] and PSAD-1 [At4g02770] and PSAL [At4g12800] and PSAN [At5g64040] | -
photosystem I | Oxidized ferredoxin + Photon + Reduced plastocyanin + 0.0132278 prot_P49107 + 0.0597409 prot_P56766 + 0.0591982 prot_P56767 + 0.00296727 prot_P56768 + 0.00359532 prot_P56769 + 0.00648722 prot_P62090 + 0.0132659 prot_Q8LCA1 + 0.0108699 prot_Q949Q5 + 0.0109022 prot_Q9S714 + 0.0162202 prot_Q9S7H1 + 0.0122631 prot_Q9S7N7 + 0.0173507 prot_Q9SHE8 + 0.0165461 prot_Q9SUI4 + 0.0094789 prot_Q9SUI5 + 0.0109223 prot_Q9SUI7 → Reduced ferredoxin + Oxidized plastocyanin | chloroplast | 1.97.1.12 | psaB [AtCg00340] and psaA [AtCg00350] and psaI [AtCg00510] and psaJ [AtCg00630] and psaC [AtCg01060] and PSAO [At1g08380] and PSAK [At1g30380] and PSAF [At1g31330] and PSAG [At1g55670] and PSAE-2 [At2g20260] and PSI-P [At2g46820] and PSAH-1 [At3g16140] and PSAD-1 [At4g02770] and PSAL [At4g12800] and PSAN [At5g64040] | -
Mehler reaction, oxygen reduction from PSI | O2, oxygen + Reduced ferredoxin + 0.0132278 prot_P49107 + 0.0597409 prot_P56766 + 0.0591982 prot_P56767 + 0.00296727 prot_P56768 + 0.00359532 prot_P56769 + 0.00648722 prot_P62090 + 0.0132659 prot_Q8LCA1 + 0.0108699 prot_Q949Q5 + 0.0162202 prot_Q9S7H1 + 0.0122631 prot_Q9S7N7 + 0.0107429 prot_Q9S831 + 0.0173507 prot_Q9SHE8 + 0.0165461 prot_Q9SUI4 + 0.0094789 prot_Q9SUI5 + 0.0109633 prot_Q9SUI6 → Oxidized ferredoxin + Superoxide | chloroplast | 1.97.1.12 | psaB [AtCg00340] and psaA [AtCg00350] and psaI [AtCg00510] and psaJ [AtCg00630] and psaC [AtCg01060] and PSAO [At1g08380] and PSAK [At1g30380] and PSAF [At1g31330] and PSAH2 [At1g52230] and PSAG [At1g55670] and PSI-P [At2g46820] and PSAD-1 [At4g02770] and PSAL [At4g12800] and PSAE-1 [At4g28750] and PSAN [At5g64040] | -
photosystem I | Oxidized ferredoxin + Photon + Reduced plastocyanin + 0.0132278 prot_P49107 + 0.0597409 prot_P56766 + 0.0591982 prot_P56767 + 0.00296727 prot_P56768 + 0.00359532 prot_P56769 + 0.00648722 prot_P62090 + 0.0132659 prot_Q8LCA1 + 0.0108699 prot_Q949Q5 + 0.0162202 prot_Q9S7H1 + 0.0122631 prot_Q9S7N7 + 0.0107429 prot_Q9S831 + 0.0173507 prot_Q9SHE8 + 0.0165461 prot_Q9SUI4 + 0.0094789 prot_Q9SUI5 + 0.0109633 prot_Q9SUI6 → Reduced ferredoxin + Oxidized plastocyanin | chloroplast | 1.97.1.12 | psaB [AtCg00340] and psaA [AtCg00350] and psaI [AtCg00510] and psaJ [AtCg00630] and psaC [AtCg01060] and PSAO [At1g08380] and PSAK [At1g30380] and PSAF [At1g31330] and PSAH2 [At1g52230] and PSAG [At1g55670] and PSI-P [At2g46820] and PSAD-1 [At4g02770] and PSAL [At4g12800] and PSAE-1 [At4g28750] and PSAN [At5g64040] | -
Mehler reaction, oxygen reduction from PSI | O2, oxygen + Reduced ferredoxin + 0.0132278 prot_P49107 + 0.0597409 prot_P56766 + 0.0591982 prot_P56767 + 0.00296727 prot_P56768 + 0.00359532 prot_P56769 + 0.00648722 prot_P62090 + 0.0132659 prot_Q8LCA1 + 0.0108699 prot_Q949Q5 + 0.0162202 prot_Q9S7H1 + 0.0122631 prot_Q9S7N7 + 0.0107429 prot_Q9S831 + 0.0173507 prot_Q9SHE8 + 0.0165461 prot_Q9SUI4 + 0.0094789 prot_Q9SUI5 + 0.0109223 prot_Q9SUI7 → Oxidized ferredoxin + Superoxide | chloroplast | 1.97.1.12 | psaB [AtCg00340] and psaA [AtCg00350] and psaI [AtCg00510] and psaJ [AtCg00630] and psaC [AtCg01060] and PSAO [At1g08380] and PSAK [At1g30380] and PSAF [At1g31330] and PSAG [At1g55670] and PSI-P [At2g46820] and PSAH-1 [At3g16140] and PSAD-1 [At4g02770] and PSAL [At4g12800] and PSAE-1 [At4g28750] and PSAN [At5g64040] | -
photosystem I | Oxidized ferredoxin + Photon + Reduced plastocyanin + 0.0132278 prot_P49107 + 0.0597409 prot_P56766 + 0.0591982 prot_P56767 + 0.00296727 prot_P56768 + 0.00359532 prot_P56769 + 0.00648722 prot_P62090 + 0.0132659 prot_Q8LCA1 + 0.0108699 prot_Q949Q5 + 0.0162202 prot_Q9S7H1 + 0.0122631 prot_Q9S7N7 + 0.0107429 prot_Q9S831 + 0.0173507 prot_Q9SHE8 + 0.0165461 prot_Q9SUI4 + 0.0094789 prot_Q9SUI5 + 0.0109223 prot_Q9SUI7 → Reduced ferredoxin + Oxidized plastocyanin | chloroplast | 1.97.1.12 | psaB [AtCg00340] and psaA [AtCg00350] and psaI [AtCg00510] and psaJ [AtCg00630] and psaC [AtCg01060] and PSAO [At1g08380] and PSAK [At1g30380] and PSAF [At1g31330] and PSAG [At1g55670] and PSI-P [At2g46820] and PSAH-1 [At3g16140] and PSAD-1 [At4g02770] and PSAL [At4g12800] and PSAE-1 [At4g28750] and PSAN [At5g64040] | -
superoxide:superoxide oxidoreductase | 2 H+, proton + 2 Superoxide + 6.17889e-05 prot_O78310 → O2, oxygen + Hydrogen peroxide | chloroplast | 1.15.1.1 | CSD2 [At2g28190] | -
superoxide:superoxide oxidoreductase (reversible) | O2, oxygen + Hydrogen peroxide + 6.17889e-05 prot_O78310 → 2 H+, proton + 2 Superoxide | chloroplast | 1.15.1.1 | CSD2 [At2g28190] | -
photosystem II | 2 H2O, water [chloroplast] + 4 H+, proton [chloroplast] + 4 Photon [chloroplast] + 2 Plastoquinone-9 [chloroplast] + 0.00710341 prot_O49347 [chloroplast] + 0.0053229 prot_P27202 [chloroplast] + 0.0144323 prot_P56761 [chloroplast] + 0.0204497 prot_P56777 [chloroplast] + 0.0189283 prot_P56778 [chloroplast] + 0.00342562 prot_P56779 [chloroplast] + 0.00281071 prot_P56780 [chloroplast] + 0.00150243 prot_P56781 [chloroplast] + 0.0025454 prot_P56782 [chloroplast] + 0.00239724 prot_P56790 [chloroplast] + 0.00163125 prot_P60129 [chloroplast] + 0.00139477 prot_P61839 [chloroplast] + 0.00161446 prot_P62095 [chloroplast] + 0.00152104 prot_P62100 [chloroplast] + 0.00138054 prot_P62109 [chloroplast] + 0.00172321 prot_P62113 [chloroplast] + 0.0142094 prot_P83755 [chloroplast] + 0.00499155 prot_Q39194 [chloroplast] + 0.00402447 prot_Q39195 [chloroplast] + 0.00899303 prot_Q41932 [chloroplast] + 0.0102528 prot_Q42029 [chloroplast] + 0.0127796 prot_Q9S841 [chloroplast] + 0.00431131 prot_Q9SKI3 [chloroplast] + 0.010221 prot_Q9XF91 [chloroplast] → O2, oxygen [chloroplast] + 4 H+, proton [thylakoidLumen] + 2 Plastoquinol-9 [chloroplast] | several | 1.10.3.9 | psbA [AtCg00020] and psbK [AtCg00070] and psbI [AtCg00080] and psbM [AtCg00220] and psbD [AtCg00270] and psbC [AtCg00280] and psbZ [AtCg00300] and psbJ [AtCg00550] and psbL [AtCg00560] and psbF [AtCg00570] and psbE [AtCg00580] and psbB [AtCg00680] and psbT [AtCg00690] and psbN [AtCg00700] and psbH [AtCg00710] and PSBP-1 [At1g06680] and NPQ4 [At1g44575] and PSBY [At1g67740] and PSBR [At1g79040] and PSBX [At2g06520] and PSBW [At2g30570] and PSBTN [At3g21055] and PSBO2 [At3g50820] and PSBQ-2 [At4g05180] | -
superoxide:superoxide oxidoreductase (reversible) | O2, oxygen + Hydrogen peroxide + 8.43333e-05 prot_Q9FMX0 → 2 H+, proton + 2 Superoxide | chloroplast | 1.15.1.1 | FSD3 [At5g23310] | -
photosystem II | 2 H2O, water [chloroplast] + 4 H+, proton [chloroplast] + 4 Photon [chloroplast] + 2 Plastoquinone-9 [chloroplast] + 0.000710341 prot_O49347 [chloroplast] + 0.00053229 prot_P27202 [chloroplast] + 0.00144323 prot_P56761 [chloroplast] + 0.00204497 prot_P56777 [chloroplast] + 0.00189283 prot_P56778 [chloroplast] + 0.000342562 prot_P56779 [chloroplast] + 0.000281071 prot_P56780 [chloroplast] + 0.000150243 prot_P56781 [chloroplast] + 0.00025454 prot_P56782 [chloroplast] + 0.000239724 prot_P56790 [chloroplast] + 0.000163125 prot_P60129 [chloroplast] + 0.000139477 prot_P61839 [chloroplast] + 0.000161446 prot_P62095 [chloroplast] + 0.000152104 prot_P62100 [chloroplast] + 0.000138054 prot_P62109 [chloroplast] + 0.000172321 prot_P62113 [chloroplast] + 0.00142094 prot_P83755 [chloroplast] + 0.000499155 prot_Q39194 [chloroplast] + 0.000402447 prot_Q39195 [chloroplast] + 0.00102528 prot_Q42029 [chloroplast] + 0.00127796 prot_Q9S841 [chloroplast] + 0.000431131 prot_Q9SKI3 [chloroplast] + 0.0010221 prot_Q9XF91 [chloroplast] + 0.000870948 prot_Q9XFT3 [chloroplast] → O2, oxygen [chloroplast] + 4 H+, proton [thylakoidLumen] + 2 Plastoquinol-9 [chloroplast] | several | 1.10.3.9 | psbA [AtCg00020] and psbK [AtCg00070] and psbI [AtCg00080] and psbM [AtCg00220] and psbD [AtCg00270] and psbC [AtCg00280] and psbZ [AtCg00300] and psbJ [AtCg00550] and psbL [AtCg00560] and psbF [AtCg00570] and psbE [AtCg00580] and psbB [AtCg00680] and psbT [AtCg00690] and psbN [AtCg00700] and psbH [AtCg00710] and PSBP-1 [At1g06680] and NPQ4 [At1g44575] and PSBY [At1g67740] and PSBR [At1g79040] and PSBX [At2g06520] and PSBW [At2g30570] and PSBTN [At3g21055] and PSBO2 [At3g50820] and PSBQA [At4g21280] | -
photosystem II | 2 H2O, water [chloroplast] + 4 H+, proton [chloroplast] + 4 Photon [chloroplast] + 2 Plastoquinone-9 [chloroplast] + 0.00710341 prot_O49347 [chloroplast] + 0.0128245 prot_P23321 [chloroplast] + 0.0053229 prot_P27202 [chloroplast] + 0.0144323 prot_P56761 [chloroplast] + 0.0204497 prot_P56777 [chloroplast] + 0.0189283 prot_P56778 [chloroplast] + 0.00342562 prot_P56779 [chloroplast] + 0.00281071 prot_P56780 [chloroplast] + 0.00150243 prot_P56781 [chloroplast] + 0.0025454 prot_P56782 [chloroplast] + 0.00239724 prot_P56790 [chloroplast] + 0.00163125 prot_P60129 [chloroplast] + 0.00139477 prot_P61839 [chloroplast] + 0.00161446 prot_P62095 [chloroplast] + 0.00152104 prot_P62100 [chloroplast] + 0.00138054 prot_P62109 [chloroplast] + 0.00172321 prot_P62113 [chloroplast] + 0.0142094 prot_P83755 [chloroplast] + 0.00499155 prot_Q39194 [chloroplast] + 0.00402447 prot_Q39195 [chloroplast] + 0.00899303 prot_Q41932 [chloroplast] + 0.0102528 prot_Q42029 [chloroplast] + 0.00431131 prot_Q9SKI3 [chloroplast] + 0.010221 prot_Q9XF91 [chloroplast] → O2, oxygen [chloroplast] + 4 H+, proton [thylakoidLumen] + 2 Plastoquinol-9 [chloroplast] | several | 1.10.3.9 | psbA [AtCg00020] and psbK [AtCg00070] and psbI [AtCg00080] and psbM [AtCg00220] and psbD [AtCg00270] and psbC [AtCg00280] and psbZ [AtCg00300] and psbJ [AtCg00550] and psbL [AtCg00560] and psbF [AtCg00570] and psbE [AtCg00580] and psbB [AtCg00680] and psbT [AtCg00690] and psbN [AtCg00700] and psbH [AtCg00710] and PSBP-1 [At1g06680] and NPQ4 [At1g44575] and PSBY [At1g67740] and PSBR [At1g79040] and PSBX [At2g06520] and PSBW [At2g30570] and PSBTN [At3g21055] and PSBQ-2 [At4g05180] and PSBO1 [At5g66570] | -
photosystem II | 2 H2O, water [chloroplast] + 4 H+, proton [chloroplast] + 4 Photon [chloroplast] + 2 Plastoquinone-9 [chloroplast] + 0.00710341 prot_O49347 [chloroplast] + 0.0128245 prot_P23321 [chloroplast] + 0.0053229 prot_P27202 [chloroplast] + 0.0144323 prot_P56761 [chloroplast] + 0.0204497 prot_P56777 [chloroplast] + 0.0189283 prot_P56778 [chloroplast] + 0.00342562 prot_P56779 [chloroplast] + 0.00281071 prot_P56780 [chloroplast] + 0.00150243 prot_P56781 [chloroplast] + 0.0025454 prot_P56782 [chloroplast] + 0.00239724 prot_P56790 [chloroplast] + 0.00163125 prot_P60129 [chloroplast] + 0.00139477 prot_P61839 [chloroplast] + 0.00161446 prot_P62095 [chloroplast] + 0.00152104 prot_P62100 [chloroplast] + 0.00138054 prot_P62109 [chloroplast] + 0.00172321 prot_P62113 [chloroplast] + 0.0142094 prot_P83755 [chloroplast] + 0.00499155 prot_Q39194 [chloroplast] + 0.00402447 prot_Q39195 [chloroplast] + 0.0102528 prot_Q42029 [chloroplast] + 0.00431131 prot_Q9SKI3 [chloroplast] + 0.010221 prot_Q9XF91 [chloroplast] + 0.00870948 prot_Q9XFT3 [chloroplast] → O2, oxygen [chloroplast] + 4 H+, proton [thylakoidLumen] + 2 Plastoquinol-9 [chloroplast] | several | 1.10.3.9 | psbA [AtCg00020] and psbK [AtCg00070] and psbI [AtCg00080] and psbM [AtCg00220] and psbD [AtCg00270] and psbC [AtCg00280] and psbZ [AtCg00300] and psbJ [AtCg00550] and psbL [AtCg00560] and psbF [AtCg00570] and psbE [AtCg00580] and psbB [AtCg00680] and psbT [AtCg00690] and psbN [AtCg00700] and psbH [AtCg00710] and PSBP-1 [At1g06680] and NPQ4 [At1g44575] and PSBY [At1g67740] and PSBR [At1g79040] and PSBX [At2g06520] and PSBW [At2g30570] and PSBTN [At3g21055] and PSBQA [At4g21280] and PSBO1 [At5g66570] | -
NADH:monodehydroascorbate oxidoreductase | NADH + H+, proton + 2 Monodehydroascorbate + 0.0740306 prot_P92947 → 2 Ascorbate + NAD+ | chloroplast | 1.6.5.4 | MDAR6 [At1g63940] | -
L-ascorbate:hydrogen-peroxide oxidoreductase | Hydrogen peroxide + Ascorbate + 0.0183956 prot_Q42593 → 2 H2O, water + Dehydroascorbate | chloroplast | 1.11.1.11 | TAPX [At1g77490] | -
(reversible) | Ascorbate + Dehydroascorbate + 0.0183956 prot_Q42593 → 2 Monodehydroascorbate | chloroplast | 1.11.1.11 | TAPX [At1g77490] | -
rxn02280 | 2 Monodehydroascorbate + 0.483145 prot_Q42593 → Ascorbate + Dehydroascorbate | chloroplast | 1.11.1.11 | TAPX [At1g77490] | -
L-ascorbate:hydrogen-peroxide oxidoreductase | Hydrogen peroxide + Ascorbate + 0.0161267 prot_Q42592 → 2 H2O, water + Dehydroascorbate | chloroplast | 1.11.1.11 | SAPX [At4g08390] | -
(reversible) | Ascorbate + Dehydroascorbate + 0.0161267 prot_Q42592 → 2 Monodehydroascorbate | chloroplast | 1.11.1.11 | SAPX [At4g08390] | -
rxn02280 | 2 Monodehydroascorbate + 0.423553 prot_Q42592 → Ascorbate + Dehydroascorbate | chloroplast | 1.11.1.11 | SAPX [At4g08390] | -
L-ascorbate peroxidase | Hydrogen peroxide + 2 Ascorbate + 0.0183956 prot_Q42593 → 2 H2O, water + 2 Monodehydroascorbate | chloroplast | 1.11.1.11 | TAPX [At1g77490] | -
L-ascorbate peroxidase | Hydrogen peroxide + 2 Ascorbate + 0.0161267 prot_Q42592 → 2 H2O, water + 2 Monodehydroascorbate | chloroplast | 1.11.1.11 | SAPX [At4g08390] | -
superoxide:superoxide oxidoreductase | 2 H+, proton + 2 Superoxide + 8.43333e-05 prot_Q9FMX0 → O2, oxygen + Hydrogen peroxide | chloroplast | 1.15.1.1 | FSD3 [At5g23310] | -

Subsystem: Water-water cycle